One subsystem of 1225197.5 (emmamglass/Bacterial_Pathogens_GENRE_Database), a genome-scale metabolic model of Streptococcus mutans B04Sm5: 8 reactions and 14 genes.
The model file names no subsystems; reactions are grouped by the subsystem or pathway that their identifiers have in BiGG, VMH, KEGG or MetaCyc, so a group may be only a fragment of its pathway.
Gene identifiers with a prefix, such as smj:SMULJ23_0524, appear to be sequence matches in KEGG and can belong to other species.

- (R)-S-Lactoylglutathione ⇌ 2-Oxopropanal + GSH in the cytosol. (R)-S-Lactoylglutathione methylglyoxal-lyase (isomerizing) (EC 4.4.1.5), encoded by smj:SMULJ23_0524 or bme:BMEI0164.
- H2O + (R)-S-Lactoylglutathione ⇌ D-Lactate + GSH + H+ in the cytosol. Glyoxalase Ii (EC 3.1.2.6), encoded by ccb:Clocel_2069 or nas:GCU68_00285 or ppq:PPSQR21_031910 or erm:EYR00_07515 or smu:SMU_1323.
- L-Malate + NAD ⇌ NADH + CO2 + Pyruvate in the cytosol. 'malic' enzyme (EC 1.1.1.38, 1.1.1.39), encoded by cac:CA_C1589.
- NTP + Pyruvate ⇌ NDP + Phosphoenolpyruvate + H+ in the cytosol. NTP:pyruvate O2-phosphotransferase (EC 2.7.1.40), encoded by smu:SMU_1190.
- H2O + CO2 + Phosphoenolpyruvate ⇌ Phosphate + Oxaloacetate + H+ in the cytosol. Phosphoenolpyruvate Carboxylase (EC 4.1.1.31), encoded by smc:SmuNN2025_1290.
- Oxaloacetate + H+ → CO2 + Pyruvate in the cytosol. Oxaloacetate Carboxy-Lyase (Pyruvate-Forming) (EC 1.1.1.38, 1.1.1.40, 4.1.1.112), encoded by smc:SmuNN2025_1000.
- CoA + Pyruvate ⇌ Acetyl-CoA + Formate in the cytosol. Pyruvate Formate Lyase (EC 2.3.1.54), encoded by smut:SMUGS5_02130 or smu:SMU_402.
- H2O + Acetylphosphate → Phosphate + Acetate + H+ in the cytosol. Acylphosphatase (EC 3.6.1.7), encoded by smu:SMU_1725.

Subsystem: Pyruvate metabolism